Urea cycle in Staphylococcus aureus subsp. aureus USA300_FPR3757
Subsystem of AGORA 1.03 Staphylococcus aureus subsp. aureus USA300_FPR3757, a genome-scale metabolic model of Staphylococcus aureus subsp. aureus USA300_FPR3757. It holds 8 reactions and 11 genes.

1. N-acetylglutamate synthase, EC 2.3.1.1
   Acetyl-CoA + L-glutamate(1-) → N-acetyl-L-glutamate(2-) + CoA + H+  (cytosol)
   Genes: 451515.3.peg.244

2. Acetylornithine deacetylase, reversible
   N(2)-acetyl-L-ornithine + H2O ⇌ acetate + Ornithine  (cytosol)
   Genes: g.1556.peg.1936

3. L Citrulline N5 carbamoyldihydrolase
   L-citrulline + H2O + 2 H+ ⇌ CO2 + Ammonium + Ornithine  (cytosol)
   Genes: g.1556.peg.2539 or g.1556.peg.1220

4. ornithine carbamoyltransferase, EC 2.1.3.3
   Carbamoyl phosphate + Ornithine ⇌ L-citrulline + H+ + phosphate  (cytosol)
   Genes: g.1556.peg.530 or g.1556.peg.1244 or g.1556.peg.309

5. Ornithine Decarboxylase, EC 4.1.1.17
   H+ + Ornithine → CO2 + Putrescine  (cytosol)
   Genes: g.1556.peg.716

6. N-acetyl-g-glutamyl-phosphate reductase, EC 1.2.1.38
   2-acetamido-5-oxopentanoate + NADP+ + phosphate ⇌ N-acetyl-L-gamma-glutamyl phosphate(3-) + H+ + NADPH  (cytosol)
   Genes: 451515.3.peg.245 or 451515.3.peg.255

7. Arginase, EC 3.5.3.1
   L-argininium(1+) + H2O → Ornithine + Urea  (cytosol)
   Genes: g.1556.peg.1584

8. L-Glutamate 5-Semialdehyde Dehydratase (Spontaneous)
   L-Glutamate 5-semialdehyde → 1-Pyrroline-5-carboxylate + H2O + H+  (cytosol)
   Genes: unknown gene